A KEGG organism pathway
Organism: Bacillus subtilis subsp. subtilis BSP1 (Prokaryotes > Bacteria > Bacilli > Bacillus)
Genes are placed on KEGG's reference pathway by orthology. The organism may not use every step.

Reaction sequence 1 (genes listed for only part of it)
Step 1: L-Leucine <=> 4-Methyl-2-oxopentanoate. L-Leucine + 2-Oxoglutarate <=> 4-Methyl-2-oxopentanoate + L-Glutamate (R01090, EC 2.6.1.42). Catalysed by branched-chain amino acid aminotransferase: A7A1_2072, A7A1_3243.
Step 2: 4-Methyl-2-oxopentanoate + Enzyme N6-(lipoyl)lysine => [Dihydrolipoyllysine-residue (2-methylpropanoyl)transferase] S-(3-methylbutanoyl)dihydrolipoyllysine. 4-Methyl-2-oxopentanoate + Thiamin diphosphate <=> 3-Methyl-1-hydroxybutyl-ThPP + CO2 (R07601, EC 1.2.4.4). Catalysed by 2-oxoisovalerate dehydrogenase E1 component subunit alpha: A7A1_3638; 2-oxoisovalerate dehydrogenase E1 component subunit beta: A7A1_3639. Then: 3-Methyl-1-hydroxybutyl-ThPP + Enzyme N6-(lipoyl)lysine <=> [Dihydrolipoyllysine-residue (2-methylpropanoyl)transferase] S-(3-methylbutanoyl)dihydrolipoyllysine + Thiamin diphosphate (R07602, EC 1.2.4.4). Catalysed by 2-oxoisovalerate dehydrogenase E1 component subunit alpha: A7A1_3638; 2-oxoisovalerate dehydrogenase E1 component subunit beta: A7A1_3639.
Step 3: [Dihydrolipoyllysine-residue (2-methylpropanoyl)transferase] S-(3-methylbutanoyl)dihydrolipoyllysine => 3-Methylbutanoyl-CoA + Enzyme N6-(dihydrolipoyl)lysine. 3-Methylbutanoyl-CoA + Enzyme N6-(dihydrolipoyl)lysine <=> CoA + [Dihydrolipoyllysine-residue (2-methylpropanoyl)transferase] S-(3-methylbutanoyl)dihydrolipoyllysine (R04097, EC 2.3.1.168). Catalysed by 2-oxoisovalerate dehydrogenase E2 component (dihydrolipoyl transacylase): A7A1_3640.
Step 4: Enzyme N6-(dihydrolipoyl)lysine => Enzyme N6-(lipoyl)lysine. Enzyme N6-(dihydrolipoyl)lysine + NAD+ <=> Enzyme N6-(lipoyl)lysine + NADH + H+ (R07618, EC 1.8.1.4). Catalysed by dihydrolipoyl dehydrogenase: A7A1_0566, A7A1_0608, A7A1_3637.
Step 5: From the product of step 3: 3-Methylbutanoyl-CoA => 3-Methylcrotonyl-CoA. Reaction R04095. No gene is listed for this step.
Step 6: 3-Methylcrotonyl-CoA => 3-Methylglutaconyl-CoA. Reaction R04138. No gene is listed for this step.
Step 7: 3-Methylglutaconyl-CoA <=> (S)-3-Hydroxy-3-methylglutaryl-CoA. Reaction R02085. No gene is listed for this step.
Step 8: (S)-3-Hydroxy-3-methylglutaryl-CoA => Acetoacetate. (S)-3-Hydroxy-3-methylglutaryl-CoA <=> Acetyl-CoA + Acetoacetate (R01360, EC 4.1.3.4). Catalysed by hydroxymethylglutaryl-CoA lyase: A7A1_0711.

Further reactions
Propanoyl-CoA => (S)-Methylmalonyl-CoA. ATP + Propanoyl-CoA + HCO3- <=> ADP + Orthophosphate + (S)-Methylmalonyl-CoA (R01859, EC 6.4.1.3). Catalysed by propionyl-CoA carboxylase beta subunit: A7A1_3651.
(S)-Methylmalonyl-CoA <=> (R)-Methylmalonyl-CoA. (R)-Methylmalonyl-CoA <=> (S)-Methylmalonyl-CoA (R02765, EC 5.1.99.1). Catalysed by methylmalonyl-CoA/ethylmalonyl-CoA epimerase: A7A1_3650.
L-Leucine <=> 4-Methyl-2-oxopentanoate. L-Leucine + H2O + NAD+ <=> 4-Methyl-2-oxopentanoate + Ammonia + NADH + H+ (R01088, EC 1.4.1.9). Catalysed by leucine dehydrogenase: A7A1_3635.
3-Methyl-2-oxobutanoic acid + Thiamin diphosphate => 2-Methyl-1-hydroxypropyl-ThPP. 3-Methyl-2-oxobutanoic acid + Thiamin diphosphate <=> 2-Methyl-1-hydroxypropyl-ThPP + CO2 (R07599, EC 1.2.4.4). Catalysed by 2-oxoisovalerate dehydrogenase E1 component subunit alpha: A7A1_3638; 2-oxoisovalerate dehydrogenase E1 component subunit beta: A7A1_3639.
2-Methyl-1-hydroxypropyl-ThPP + Enzyme N6-(lipoyl)lysine <=> [Dihydrolipoyllysine-residue (2-methylpropanoyl)transferase] S-(2-methylpropanoyl)dihydrolipoyllysine + Thiamin diphosphate (R07600, EC 1.2.4.4). Catalysed by 2-oxoisovalerate dehydrogenase E1 component subunit alpha: A7A1_3638; 2-oxoisovalerate dehydrogenase E1 component subunit beta: A7A1_3639.
(S)-3-Methyl-2-oxopentanoic acid + Thiamin diphosphate => 2-Methyl-1-hydroxybutyl-ThPP. (S)-3-Methyl-2-oxopentanoic acid + Thiamin diphosphate <=> 2-Methyl-1-hydroxybutyl-ThPP + CO2 (R07603, EC 1.2.4.4). Catalysed by 2-oxoisovalerate dehydrogenase E1 component subunit alpha: A7A1_3638; 2-oxoisovalerate dehydrogenase E1 component subunit beta: A7A1_3639.
Enzyme N6-(lipoyl)lysine + 2-Methyl-1-hydroxybutyl-ThPP => [Dihydrolipoyllysine-residue (2-methylpropanoyl)transferase] S-(2-methylbutanoyl)dihydrolipoyllysine + Thiamin diphosphate. 2-Methyl-1-hydroxybutyl-ThPP + Enzyme N6-(lipoyl)lysine <=> [Dihydrolipoyllysine-residue (2-methylpropanoyl)transferase] S-(2-methylbutanoyl)dihydrolipoyllysine + Thiamin diphosphate (R07604, EC 1.2.4.4). Catalysed by 2-oxoisovalerate dehydrogenase E1 component subunit alpha: A7A1_3638; 2-oxoisovalerate dehydrogenase E1 component subunit beta: A7A1_3639.
[Dihydrolipoyllysine-residue (2-methylpropanoyl)transferase] S-(2-methylbutanoyl)dihydrolipoyllysine => (S)-2-Methylbutanoyl-CoA + Enzyme N6-(dihydrolipoyl)lysine. (S)-2-Methylbutanoyl-CoA + Enzyme N6-(dihydrolipoyl)lysine <=> CoA + [Dihydrolipoyllysine-residue (2-methylpropanoyl)transferase] S-(2-methylbutanoyl)dihydrolipoyllysine (R03174, EC 2.3.1.168). Catalysed by 2-oxoisovalerate dehydrogenase E2 component (dihydrolipoyl transacylase): A7A1_3640.
(S)-2-Methylbutanoyl-CoA => 2-Methylbut-2-enoyl-CoA. (S)-2-Methylbutanoyl-CoA + Acceptor <=> 2-Methylbut-2-enoyl-CoA + Reduced acceptor (R03172, EC 1.3.8.1). Catalysed by butyryl-CoA dehydrogenase: A7A1_2725.
2-Methylacetoacetyl-CoA => Propanoyl-CoA + Acetyl-CoA. Propanoyl-CoA + Acetyl-CoA <=> CoA + 2-Methylacetoacetyl-CoA (R00927, EC 2.3.1.16). Catalysed by acetyl-CoA acyltransferase: A7A1_2501.
Acetyl-CoA <=> Acetoacetyl-CoA. 2 Acetyl-CoA <=> CoA + Acetoacetyl-CoA (R00238, EC 2.3.1.16, 2.3.1.9). Catalysed by acetyl-CoA C-acetyltransferase: A7A1_3625, A7A1_3699; acetyl-CoA acyltransferase: A7A1_2501.
[Dihydrolipoyllysine-residue (2-methylpropanoyl)transferase] S-(2-methylpropanoyl)dihydrolipoyllysine => 2-Methylpropanoyl-CoA + Enzyme N6-(dihydrolipoyl)lysine. 2-Methylpropanoyl-CoA + Enzyme N6-(dihydrolipoyl)lysine <=> CoA + [Dihydrolipoyllysine-residue (2-methylpropanoyl)transferase] S-(2-methylpropanoyl)dihydrolipoyllysine (R02662, EC 2.3.1.168). Catalysed by 2-oxoisovalerate dehydrogenase E2 component (dihydrolipoyl transacylase): A7A1_3640.
2-Methylpropanoyl-CoA => 2-Methylprop-2-enoyl-CoA. 2-Methylpropanoyl-CoA + Acceptor <=> 2-Methylprop-2-enoyl-CoA + Reduced acceptor (R02661, EC 1.3.8.1). Catalysed by butyryl-CoA dehydrogenase: A7A1_2725.
(S)-Methylmalonate semialdehyde => Methylmalonate. (S)-Methylmalonate semialdehyde + NAD+ + H2O <=> Methylmalonate + NADH + H+ (R03869, EC 1.2.1.3). Catalysed by aldehyde dehydrogenase (NAD+): A7A1_0215, A7A1_1956, A7A1_2044, A7A1_2801.
Acetoacetate <=> Acetoacetyl-CoA. Succinyl-CoA + Acetoacetate <=> Succinate + Acetoacetyl-CoA (R00410, EC 2.8.3.5). Catalysed by 3-oxoacid CoA-transferase subunit A: A7A1_2030; 3-oxoacid CoA-transferase subunit B: A7A1_2031.
L-Valine <=> 3-Methyl-2-oxobutanoic acid. L-Valine + 2-Oxoglutarate <=> 3-Methyl-2-oxobutanoic acid + L-Glutamate (R01214, EC 2.6.1.42). Catalysed by branched-chain amino acid aminotransferase: A7A1_2072, A7A1_3243.
L-Valine <=> 3-Methyl-2-oxobutanoic acid. L-Valine + H2O + NAD+ <=> 3-Methyl-2-oxobutanoic acid + Ammonia + NADH + H+ (R01434, EC 1.4.1.9). Catalysed by leucine dehydrogenase: A7A1_3635.
2-Methyl-3-oxopropanoate => Propanoyl-CoA. 2-Methyl-3-oxopropanoate + CoA + NAD+ <=> Propanoyl-CoA + CO2 + NADH + H+ (R00922, EC 1.2.1.27). Catalysed by malonate-semialdehyde dehydrogenase (acetylating) / methylmalonate-semialdehyde dehydrogenase: A7A1_1966.
L-Isoleucine => (S)-3-Methyl-2-oxopentanoic acid. L-Isoleucine + H2O + Oxygen <=> (S)-3-Methyl-2-oxopentanoic acid + Ammonia + Hydrogen peroxide (R02197, EC 1.4.3.2). Catalysed by L-amino-acid oxidase: A7A1_2773.
L-Isoleucine <=> (S)-3-Methyl-2-oxopentanoic acid. L-Isoleucine + 2-Oxoglutarate <=> (S)-3-Methyl-2-oxopentanoic acid + L-Glutamate (R02199, EC 2.6.1.42). Catalysed by branched-chain amino acid aminotransferase: A7A1_2072, A7A1_3243.
L-3-Aminoisobutanoate <=> (S)-Methylmalonate semialdehyde. L-3-Aminoisobutanoate + 2-Oxoglutarate <=> (S)-Methylmalonate semialdehyde + L-Glutamate (R04188, EC 2.6.1.22). Catalysed by 4-aminobutyrate aminotransferase / (S)-3-amino-2-methylpropionate transaminase / 5-aminovalerate transaminase: A7A1_3088.

Compounds on the reference map, across all species
Acetyl-CoA; Thiamin diphosphate; Succinyl-CoA; Propanoyl-CoA; L-Leucine; 3-Methyl-2-oxobutanoic acid; Acetoacetate; L-Valine; 4-Methyl-2-oxopentanoate; Acetoacetyl-CoA; 2-Methyl-3-oxopropanoate; (S)-3-Hydroxy-3-methylglutaryl-CoA; L-Isoleucine; 2-Methylpropanoyl-CoA; (S)-3-Methyl-2-oxopentanoic acid; (S)-Methylmalonyl-CoA; (R)-3-Amino-2-methylpropanoate; (R)-Methylmalonyl-CoA; Methylmalonate; 3-Methylbutanoyl-CoA; 3-Methylcrotonyl-CoA; 3-Methylglutaconyl-CoA; L-3-Aminoisobutanoate; 2-Methylacetoacetyl-CoA; 2-Methylbut-2-enoyl-CoA; 2-Methylprop-2-enoyl-CoA; (2S,3S)-3-Hydroxy-2-methylbutanoyl-CoA; Branched chain fatty acid; 3-Hydroxyisovaleryl-CoA; (S)-3-Hydroxyisobutyryl-CoA; (S)-3-Hydroxyisobutyrate; (S)-Methylmalonate semialdehyde; Enzyme N6-(lipoyl)lysine; Enzyme N6-(dihydrolipoyl)lysine; 3-Methyl-1-hydroxybutyl-ThPP; [Dihydrolipoyllysine-residue (2-methylpropanoyl)transferase] S-(3-methylbutanoyl)dihydrolipoyllysine; 2-Methyl-1-hydroxypropyl-ThPP; [Dihydrolipoyllysine-residue (2-methylpropanoyl)transferase] S-(2-methylpropanoyl)dihydrolipoyllysine; 2-Methyl-1-hydroxybutyl-ThPP; [Dihydrolipoyllysine-residue (2-methylpropanoyl)transferase] S-(2-methylbutanoyl)dihydrolipoyllysine; (S)-2-Methylbutanoyl-CoA; 3-Hydroxyisovalerate

The pathway described above: Valine, leucine and isoleucine degradation - Bacillus subtilis subsp. subtilis BSP1
KEGG pathway bsl00280
Class: Metabolism > Amino acid metabolism

Related pathways
Citrate cycle (TCA cycle); Pyrimidine metabolism; Valine, leucine and isoleucine biosynthesis; Propanoate metabolism; Terpenoid backbone biosynthesis
